One subsystem of AGORA2 Escherichia coli KTE108, a genome-scale metabolic model of Escherichia coli KTE108, version 2.01: 21 reactions and 35 genes.

reaction | equation | compartment | EC | gene rule | PMID
UDPglucosamine 4-epimerase | UDP-glucosamine <=> UDP-galactosamine | cytosol | - | A1WU_RS05425 or WP_001265438.1 or A1WU_RS12205 | -
Galactosamine-6-phosphate deaminase | D-galactosamine-6-phosphate + H2O => Ammonium + D-Tagatose 6-phosphate | cytosol | - | WP_016246592.1 | -
Hexokinase (D-Glucosamine:ATP) | ATP + D-Glucosamine => ADP + D-Glucosamine 6-phosphate + H+ | cytosol | 2.7.1.1, 2.7.1.8 | A1WU_RS04775 or WP_016247368.1 | -
Glucosamine-6-Phosphate Deaminase | D-Glucosamine 6-phosphate + H2O => D-Fructose 6-phosphate + Ammonium | cytosol | 3.5.99.6 | WP_000766902.1 or WP_016246950.1 or A1WU_RS12585 | -
Glutamine-Fructose-6-Phosphate Transaminase | D-Fructose 6-phosphate + L-glutamine => D-Glucosamine 6-phosphate + L-glutamate | cytosol | 2.6.1.16 | 1182704.3.1005.peg | -
UDPgalactopyranose mutase | UDP-D-galactose(2-) => UDP-D-galacto-1,4-furanose | cytosol | 5.4.99.9 | A1WU_RS00030 or WP_016247610.1 | -
Phosphoacetylglucosamine Mutase | N-acetyl-D-glucosamine 6-phosphate(2-) <=> N-Acetyl-D-glucosamine 1-phosphate | cytosol | 5.4.2.3 | WP_000090615.1 or A1WU_RS16005 or WP_000816471.1 | -
UDP-N-Acetylglucosamine Diphosphorylase | N-Acetyl-D-glucosamine 1-phosphate + H+ + UTP => Diphosphate + UDP-N-acetyl-alpha-D-glucosamine(2-) | cytosol | 2.7.7.23 | 1182704.3.1006_5_4.peg | -
UDP-N-acetylglucosamine 2-epimerase | UDP-N-acetyl-alpha-D-glucosamine(2-) <=> UDP-N-acetyl-D-mannosamine | cytosol | 5.1.3.14 | A1WU_RS18995 or WP_001411839.1 | -
UDP-N-acetyl-D-mannosamine oxidoreductase | H2O + 2 NAD+ + UDP-N-acetyl-D-mannosamine => 3 H+ + 2 NADH + UDP-N-acetyl-D-mannosaminouronate | cytosol | 1.1.1.336 | A1WU_RS18990 or WP_000006625.1 | -
UDP-N-acetyl-D-glucosamine 2-epimerase (Hydrolysis) | H2O + UDP-N-acetyl-alpha-D-glucosamine(2-) <=> N-acetyl-D-mannosamine + H+ + UDP | cytosol | 3.2.1.183, 5.1.3.14, 5.1.3.7 | WP_001411839.1 or A1WU_RS18995 | -
N-acetylneuraminate synthase | N-acetyl-D-mannosamine + H2O + Phosphoenolpyruvate => N-acetylneuraminate + phosphate | cytosol | 2.5.1.56, 4.1.3.19 | WP_016247596.1 | -
N-Acetylneuraminate lyase | N-acetylneuraminate => N-acetyl-D-mannosamine + Pyruvate | cytosol | 4.1.3.3 | (WP_000224714.1 or A1WU_RS22210) or (WP_000224714.1 or A1WU_RS22210) | -
N-Acetyl-D-Mannosamine Kinase | N-acetyl-D-mannosamine + ATP => N-acetyl-D-mannosamine 6-phosphate(2-) + ADP + H+ | cytosol | 2.7.1.60 | A1WU_RS22225 or WP_000209020.1 | -
N-Acetylneuraminate 9-Phosphate Pyruvate-Lyase (Pyruvate-Phosphorylating) | N-acetyl-D-mannosamine 6-phosphate(2-) + H2O + Phosphoenolpyruvate => N-Acetylneuraminate 9-phosphate + phosphate | cytosol | 2.5.1.57 | WP_016247596.1 | -
N-acetylmannosamine 6-phosphate epimerase | N-acetyl-D-mannosamine 6-phosphate(2-) <=> N-acetyl-D-glucosamine 6-phosphate(2-) | cytosol | 5.1.3.9 | A1WU_RS22220 or WP_001300570.1 | -
N-Acetylglucosamine-6-Phosphate Deacetylase | N-acetyl-D-glucosamine 6-phosphate(2-) + H2O => Acetate + D-Glucosamine 6-phosphate | cytosol | 3.5.1.25 | WP_016246606.1 or A1WU_RS12590 or WP_000271163.1 | -
N-Acetyl-D-mannosamine 6-phosphate hydrolase | N-acetyl-D-mannosamine + phosphate <=> N-acetyl-D-mannosamine 6-phosphate(2-) + H2O | cytosol | - | WP_001307855.1 | -
UDP-N-Acetylglucosamine 4-Epimerase | UDP-N-acetyl-alpha-D-glucosamine(2-) <=> UDP-N-acetyl-D-galactosamine(2-) | cytosol | 5.1.3.7 | A1WU_RS12205 or (A1WU_RS12205 or WP_001265438.1 or A1WU_RS05425) | -
UDP-N-acetylglucosamine acyltransferase | (R)-3-Hydroxytetradecanoyl-[acyl-carrier protein] + UDP-N-acetyl-alpha-D-glucosamine(2-) <=> acyl carrier protein + UDP-3-O-(3-hydroxytetradecanoyl)-N-acetylglucosamine | cytosol | 2.3.1.129 | WP_000565966.1 or A1WU_RS15055 | -
UDP-N-acetylglucosamine 1-carboxyvinyltransferase (EC 2.5.1.7) | Phosphoenolpyruvate + UDP-N-acetyl-alpha-D-glucosamine(2-) <=> phosphate + UDP-N-acetyl-3-O-(1-carboxyvinyl)-D-glucosamine | cytosol | 2.5.1.7 | WP_000357259.1 or A1WU_RS22365 | -

Genes: WP_000090615.1, A1WU_RS16005, WP_000816471.1, WP_016247596.1, WP_000224714.1, A1WU_RS22210, WP_016246606.1, A1WU_RS12590, WP_000271163.1, A1WU_RS22220, WP_001300570.1, A1WU_RS22225, WP_000209020.1, WP_001307855.1, A1WU_RS05425, WP_001265438.1, A1WU_RS12205, WP_000766902.1, WP_016246950.1, A1WU_RS12585, WP_016246592.1, 1182704.3.1005.peg, A1WU_RS04775, WP_016247368.1, A1WU_RS18990, WP_000006625.1, A1WU_RS18995, WP_001411839.1, WP_000565966.1, A1WU_RS15055, WP_000357259.1, A1WU_RS22365, 1182704.3.1006_5_4.peg, A1WU_RS00030, WP_016247610.1

Subsystem: Aminosugar metabolism